A KEGG organism pathway
Organism: Mycoplasmoides gallisepticum R(high) (Prokaryotes > Bacteria > Mycoplasmatota > Mycoplasmoides)
Genes are placed on KEGG's reference pathway by orthology. The organism may not use every step.

Reaction sequence 1 (genes listed for only part of it):
(1) IMP => Xanthosine 5'-phosphate. Reaction R01130. No gene is listed for this step.
(2) Xanthosine 5'-phosphate => GMP. ATP + Xanthosine 5'-phosphate + Ammonia <=> AMP + Diphosphate + GMP (R01230, EC 6.3.5.2). Catalysed by GMP synthase (glutamine-hydrolysing): MGAH_0650. Alternatively: ATP + Xanthosine 5'-phosphate + L-Glutamine + H2O <=> AMP + Diphosphate + GMP + L-Glutamate (R01231, EC 6.3.5.2). Catalysed by GMP synthase (glutamine-hydrolysing): MGAH_0650.
(3) GMP <=> GDP. ATP + GMP <=> ADP + GDP (R00332, EC 2.7.4.8). Catalysed by guanylate kinase: gmk (MGAH_0462).
(4) GDP <=> GTP. Reaction R00330. No gene is listed for this step.

Further reactions:
* Inosine <=> Hypoxanthine. Inosine + Orthophosphate <=> Hypoxanthine + alpha-D-Ribose 1-phosphate (R01863, EC 2.4.2.1). Catalysed by purine-nucleoside phosphorylase: deoD (MGAH_0364).
* AMP <=> ADP. ATP + AMP <=> 2 ADP (R00127, EC 2.7.4.3). Catalysed by adenylate kinase: adk (MGAH_0743).
* Guanosine <=> Guanine. Guanosine + Orthophosphate <=> Guanine + alpha-D-Ribose 1-phosphate (R02147, EC 2.4.2.1). Catalysed by purine-nucleoside phosphorylase: deoD.
* D-Ribose 5-phosphate => 5-Phospho-alpha-D-ribose 1-diphosphate. ATP + D-Ribose 5-phosphate <=> AMP + 5-Phospho-alpha-D-ribose 1-diphosphate (R01049, EC 2.7.6.1). Catalysed by ribose-phosphate pyrophosphokinase: prsA (MGAH_0348).
* 1-(5'-Phosphoribosyl)-5-amino-4-imidazolecarboxamide <=> 5-Amino-4-imidazolecarboxyamide. 1-(5'-Phosphoribosyl)-5-amino-4-imidazolecarboxamide + Diphosphate <=> 5-Amino-4-imidazolecarboxyamide + 5-Phospho-alpha-D-ribose 1-diphosphate (R04378, EC 2.4.2.7). Catalysed by adenine phosphoribosyltransferase: apt (MGAH_0955).
* Hypoxanthine => IMP. IMP + Diphosphate <=> Hypoxanthine + 5-Phospho-alpha-D-ribose 1-diphosphate (R01132, EC 2.4.2.8). Catalysed by hypoxanthine phosphoribosyltransferase: hpt (MGAH_0658).
* Adenine <=> Deoxyadenosine. Deoxyadenosine + Orthophosphate <=> Adenine + 2-Deoxy-D-ribose 1-phosphate (R02557, EC 2.4.2.1). Catalysed by purine-nucleoside phosphorylase: deoD.
* dAMP <=> dADP. ATP + dAMP <=> ADP + dADP (R01547, EC 2.7.4.3). Catalysed by adenylate kinase: adk.
* Deoxyinosine <=> Hypoxanthine. Deoxyinosine + Orthophosphate <=> Hypoxanthine + 2-Deoxy-D-ribose 1-phosphate (R02748, EC 2.4.2.1). Catalysed by purine-nucleoside phosphorylase: deoD.
* AMP <=> Adenine. AMP + Diphosphate <=> Adenine + 5-Phospho-alpha-D-ribose 1-diphosphate (R00190, EC 2.4.2.7). Catalysed by adenine phosphoribosyltransferase: apt.
* Adenosine <=> Adenine. Adenosine + Orthophosphate <=> Adenine + alpha-D-Ribose 1-phosphate (R01561, EC 2.4.2.1). Catalysed by purine-nucleoside phosphorylase: deoD.
* Xanthine => Xanthosine 5'-phosphate. Xanthosine 5'-phosphate + Diphosphate <=> Xanthine + 5-Phospho-alpha-D-ribose 1-diphosphate (R02142, EC 2.4.2.8). Catalysed by hypoxanthine phosphoribosyltransferase: hpt.
* Xanthosine <=> Xanthine. Xanthosine + Orthophosphate <=> Xanthine + alpha-D-Ribose 1-phosphate (R02297, EC 2.4.2.1). Catalysed by purine-nucleoside phosphorylase: deoD.
* ADP => dADP. dADP + Thioredoxin disulfide + H2O <=> Thioredoxin + ADP (R02017, EC 1.17.4.1). Catalysed by ribonucleoside-diphosphate reductase alpha chain: nrdA (MGAH_0695); ribonucleoside-diphosphate reductase beta chain: nrdF (MGAH_0698).
* Guanine => GMP. GMP + Diphosphate <=> Guanine + 5-Phospho-alpha-D-ribose 1-diphosphate (R01229, EC 2.4.2.8). Catalysed by hypoxanthine phosphoribosyltransferase: hpt.
* GDP => dGDP. dGDP + Thioredoxin disulfide + H2O <=> GDP + Thioredoxin (R02019, EC 1.17.4.1). Catalysed by ribonucleoside-diphosphate reductase alpha chain: nrdA; ribonucleoside-diphosphate reductase beta chain: nrdF.
* dGMP <=> dGDP. ATP + dGMP <=> ADP + dGDP (R02090, EC 2.7.4.8). Catalysed by guanylate kinase: gmk.
* dZMP => dZDP. dZMP + ATP <=> dZDP + ADP (R12852, EC 2.7.4.8). Catalysed by guanylate kinase: gmk.
* Deoxyguanosine <=> Guanine. Deoxyguanosine + Orthophosphate <=> Guanine + 2-Deoxy-D-ribose 1-phosphate (R01969, EC 2.4.2.1). Catalysed by purine-nucleoside phosphorylase: deoD.
* GTP => Guanosine 3'-diphosphate 5'-triphosphate. ATP + GTP <=> AMP + Guanosine 3'-diphosphate 5'-triphosphate (R00429, EC 2.7.6.5). Catalysed by GTP diphosphokinase / guanosine-3',5'-bis(diphosphate) 3'-diphosphatase: spoT (MGAH_0950).
* Guanosine 3',5'-bis(diphosphate) <=> GDP. Guanosine 3',5'-bis(diphosphate) + H2O <=> GDP + Diphosphate (R00336, EC 3.1.7.2). Catalysed by GTP diphosphokinase / guanosine-3',5'-bis(diphosphate) 3'-diphosphatase: spoT.
* 2',3'-Cyclic AMP => 3'-AMP. 2',3'-Cyclic AMP + H2O <=> 3'-AMP (R03537, EC 3.1.4.16). Catalysed by 2',3'-cyclic-nucleotide 2'-phosphodiesterase: MGAH_1309.
* 2',3'-Cyclic GMP => Guanosine 3'-phosphate. 2',3'-Cyclic GMP + H2O <=> Guanosine 3'-phosphate (R05135, EC 3.1.4.16). Catalysed by 2',3'-cyclic-nucleotide 2'-phosphodiesterase: MGAH_1309.

Name of this pathway: Purine metabolism - Mycoplasmoides gallisepticum R(high)
KEGG pathway mgh00230
Class: Metabolism > Nucleotide metabolism

Modules complete in this genome:
* PRPP biosynthesis, ribose-5P => PRPP (M00005)
